Polyketide sugar unit biosynthesis in Leptospira interrogans serogroup Icterohaemorrhagiae serovar Lai (strain IPAV)
Subsystem of Path2Models BMID000000142747, a genome-scale metabolic model of Leptospira interrogans serogroup Icterohaemorrhagiae serovar Lai (strain IPAV). It holds 4 reactions and 6 genes.
The model assigns no subsystems; reactions are grouped by the KEGG pathway of their KEGG reaction, so a group may be only a fragment of its pathway. Arrows are two-way because the pipeline did not curate directions.

1. dTDP-6-deoxy-L-talose:NADP+ 4-oxidoreductase, EC 1.1.1.133, 1.1.1.134
   H(+) + dTDP-4-dehydro-6-deoxy-L-mannose(2-) + NADPH <=> NADP(+) + dTDP-6-deoxy-beta-L-mannose  (intracellular)
   Genes: LIF_A1345

2. dTDP-4-dehydro-6-deoxy-D-glucose 3,5-epimerase, EC 5.1.3.13
   dTDP-4-dehydro-6-deoxy-L-mannose(2-) <=> dTDP-4-dehydro-6-deoxy-alpha-D-glucose  (intracellular)
   Genes: LIF_A1319 or LIF_A1344

3. dTDPglucose 4,6-hydro-lyase, EC 4.2.1.46
   H2O + dTDP-4-dehydro-6-deoxy-alpha-D-glucose <=> dTDP-alpha-D-glucose  (intracellular)
   Genes: LIF_A0045 or LIF_A1346

4. dTTP:alpha-D-glucose-1-phosphate thymidylyltransferase, EC 2.7.7.24, 2.7.7.33
   H(+) + diphosphate(3-) + dTDP-alpha-D-glucose <=> H(+) + dTTP(3-) + alpha-D-glucose 1-phosphate(2-)  (intracellular)
   Genes: LIF_A1347

Genes: LIF_A1345, LIF_A1319, LIF_A1344, LIF_A0045, LIF_A1346, LIF_A1347